Degradation of aromatic compounds - Clostridium kluyveri DSM 555
KEGG pathway ckl01220
Organism: Clostridium kluyveri DSM 555 (Prokaryotes > Bacteria > Clostridia > Clostridium)
Genes are placed on KEGG's reference pathway by orthology. The organism may not use every step.
Class: Pathway map

## Reactions
* 2-Hydroxymuconate <=> gamma-Oxalocrotonate (R03966, EC 5.3.2.6). Catalysed by 4-oxalocrotonate tautomerase: CKL_2855.
* Acetaldehyde => Acetyl-CoA. Acetaldehyde + CoA + NAD+ <=> Acetyl-CoA + NADH + H+ (R00228, EC 1.2.1.10). Catalysed by acetaldehyde dehydrogenase / alcohol dehydrogenase: CKL_1077, aad (CKL_1614).
* 2-Hydroxy-5-methyl-cis,cis-muconate <=> 2-Oxo-5-methyl-cis-muconate (R05389, EC 5.3.2.6). Catalysed by 4-oxalocrotonate tautomerase: CKL_2855.
* 2-Carboxy-2,5-dihydro-5-oxofuran-2-acetate => 2-Oxo-2,3-dihydrofuran-5-acetate. 2-Carboxy-2,5-dihydro-5-oxofuran-2-acetate <=> 2-Oxo-2,3-dihydrofuran-5-acetate + CO2 (R03470, EC 4.1.1.44). Catalysed by 4-carboxymuconolactone decarboxylase: CKL_2503.
* 1-Hydroxymethylnaphthalene => 1-Naphthaldehyde. 1-Hydroxymethylnaphthalene + NAD+ <=> 1-Naphthaldehyde + NADH + H+ (R06917, EC 1.1.1.1). Catalysed by acetaldehyde dehydrogenase / alcohol dehydrogenase: CKL_1077, aad; alcohol dehydrogenase: CKL_1067, CKL_2967, CKL_2978, CKL_3000, CKL_3425.
* (2-Naphthyl)methanol => 2-Naphthaldehyde. (2-Naphthyl)methanol + NAD+ <=> 2-Naphthaldehyde + NADH + H+ (R06927, EC 1.1.1.1). Catalysed by acetaldehyde dehydrogenase / alcohol dehydrogenase: CKL_1077, aad; alcohol dehydrogenase: CKL_1067, CKL_2967, CKL_2978, CKL_3000, CKL_3425.
